One subsystem of EMBL GEMs Alistipes putredinis DSM 17216, a genome-scale metabolic model of Alistipes putredinis DSM 17216: 8 reactions and 2 genes.
The model file names no subsystems; reactions are grouped by the subsystem or pathway that their identifiers have in BiGG, VMH, KEGG or MetaCyc, so a group may be only a fragment of its pathway.

- 2-Oxoglutarate + L-Isoleucine <=> (S)-3-Methyl-2-oxopentanoate + L-Glutamate in the cytosol. Isoleucine transaminase (EC 2.6.1.42), encoded by ALIPUT_RS02915.
- 2-Oxoglutarate + L-Leucine <=> 4-Methyl-2-oxopentanoate + L-Glutamate in the cytosol. Leucine transaminase (EC 2.6.1.67), encoded by ALIPUT_RS02915.
- 2-Oxoglutarate + L-Valine <=> 3-Methyl-2-oxobutanoate + L-Glutamate in the cytosol. Valine transaminase (EC 2.6.1.6), encoded by ALIPUT_RS02915.
- H2O + NAD+ + L-Valine <=> 3-Methyl-2-oxobutanoate + H+ + NADH + Ammonium in the cytosol. Valine dehydrogenase (EC 1.4.1.23, 1.4.1.9), no gene assigned.
- L-Threonine => 2-Oxobutanoate + Ammonium in the cytosol. L-threonine deaminase (EC 4.3.1.19), encoded by ALIPUT_RS09835.
- 2-Oxobutanoate + H+ + Pyruvate => (S)-2-Aceto-2-hydroxybutanoate + CO2 in the cytosol. 2-aceto-2-hydroxybutanoate synthase (EC 2.2.1.6), no gene assigned.
- (S)-2-Aceto-2-hydroxybutanoate + H+ + NADPH <=> (R)-2,3-Dihydroxy-3-methylpentanoate + NADP+ in the cytosol. Ketol-acid reductoisomerase (2-Acetolactate) (EC 1.1.1.86), no gene assigned.
- (R)-2,3-Dihydroxy-3-methylpentanoate => (S)-3-Methyl-2-oxopentanoate + H2O in the cytosol. Dihydroxy-acid dehydratase (2,3-dihydroxy-3-methylpentanoate) (EC 4.2.1.9), no gene assigned.

Subsystem: Valine, leucine, and isoleucine metabolism